pyrimidine conversions in Streptococcus pyogenes MGAS6180
Subsystem of Streptococcus pyogenes MGAS6180 SEED model (ModelSEED/ProjectNotebooks), a genome-scale metabolic model of Streptococcus pyogenes MGAS6180. It holds 25 reactions and 16 genes.

reaction | equation | compartment | EC | gene rule | PMID
P1,P4-Bis(5'-nucleosyl)-tetraphosphate nucleotidohydrolase | H2O + UppppU => UTP + UMP | cytosol | 3.6.1.17 | peg.171 | -
UTP:ammonia ligase(ADP-forming) | ATP + NH3 + UTP <=> ADP + Phosphate + CTP + 2 H+ | cytosol | 6.3.4.2 | peg.111 | -
ATP:nucleoside-diphosphate phosphatransferase | ATP + CDP <=> ADP + CTP | cytosol | 2.7.4.6 | peg.1034 | -
UTP:ammonia ligase(ADP-forming) | H2O + ATP + L-Glutamine + UTP => ADP + Phosphate + L-Glutamate + CTP + 2 H+ | cytosol | 6.3.4.2 | peg.111 | -
ATP:nucleoside-diphosphate phosphatransferase | ATP + UDP <=> ADP + UTP | cytosol | 2.7.4.6 | peg.1034 | -
Uridine 5'-monophosphate phosphohydrolase | H2O + UMP => Phosphate + H+ + Uridine | cytosol | 3.1.3.5 | peg.1042 | -
Uridine:orthophosphate ribosyltransferase | Phosphate + H+ + Uridine <=> Uracil + Ribose 1-phosphate | cytosol | 2.4.2.3 | (peg.1462) or (peg.92) | -
UMP:pyrophosphate phosphoribosyltransferase | Uracil + PRPP => PPi + UMP | cytosol | 2.4.2.9 | peg.1004 | -
deoxyuridine:orthophosphate 2-deoxy-D-ribosyltransferase | Phosphate + H+ + Deoxyuridine <=> Uracil + deoxyribose-1-phosphate | cytosol | 2.4.2.1 | peg.1062 and peg.1063 | -
ATP:CMP phosphotransferase | ATP + CMP <=> ADP + CDP | cytosol | 2.7.4.14 | peg.982 | -
ATP:nucleoside-diphosphate phosphatransferase | ATP + IDP <=> ADP + ITP | cytosol | 2.7.4.6 | peg.1034 | -
2'-Deoxycytidine 5'-monophosphate phosphohydrolase | H2O + dCMP => Phosphate + H+ + Deoxycytidine | cytosol | 3.1.3.5 | peg.1042 | -
Deoxycytidine aminohydrolase | H2O + H+ + Deoxycytidine => NH3 + Deoxyuridine | cytosol | 3.5.4.5 | peg.1299 | -
ATP:deoxyuridine 5'-phosphotransferase | ATP + Deoxyuridine <=> ADP + dUMP | cytosol | 2.7.1.21 | peg.1220 | -
5,10-Methylenetetrahydrofolate:dUMP C-methyltransferase | 5-10-Methylenetetrahydrofolate + dUMP => dTMP + Dihydrofolate | cytosol | 2.1.1.45 | peg.1052 | -
ATP:dTMP phosphotransferase | ATP + dTMP <=> ADP + dTDP | cytosol | 2.7.4.9 | peg.462 | -
ATP:nucleoside-diphosphate phosphatransferase | ATP + dTDP <=> ADP + TTP | cytosol | 2.7.4.6 | peg.1034 | -
ATP:thymidine 5'-phosphotransferase | ATP + Thymidine <=> ADP + dTMP | cytosol | 2.7.1.21 | peg.1220 | -
Thymidylate 5'-phosphohydrolase | H2O + dTMP => Phosphate + H+ + Thymidine | cytosol | 3.1.3.5 | peg.1042 | -
TRDR | NADPH + H+ + trdox <=> NADP + trdrd | cytosol | 1.8.1.9 | (peg.1023) or (peg.1782) | -
ATP:CMP phosphotransferase | ATP + dCMP <=> ADP + dCDP | cytosol | 2.7.4.14 | peg.982 | -
ATP:nucleoside-diphosphate phosphatransferase | ATP + dCDP <=> ADP + dCTP | cytosol | 2.7.4.6 | peg.1034 | -
ATP:nucleoside-diphosphate phosphatransferase | ATP + dUDP <=> ADP + dUTP | cytosol | 2.7.4.6 | peg.1034 | -
Cytidine-5'-monophosphate phosphohydrolase | H2O + CMP => Phosphate + H+ + Cytidine | cytosol | 3.1.3.5 | peg.1042 | -
Cytidine aminohydrolase | H2O + H+ + Cytidine => NH3 + Uridine | cytosol | 3.5.4.5 | peg.1299 | -